Rubrobacter xylanophilus DSM 9941 SEED model (ModelSEED/ProjectNotebooks): Coenzyme A Biosynthesis
Organism: Rubrobacter xylanophilus DSM 9941
6 reactions and 7 genes.

1. (R)-Pantoate:beta-alanine ligase (AMP-forming), EC 6.3.2.1
   ATP + beta-Alanine + Pantoate → PPi + AMP + PAN  (cytosol)
   Genes: peg.2170

2. (R)-4'-Phosphopantothenate:L-cysteine ligase, EC 6.3.2.5
   ATP + L-Cysteine + 4-phosphopantothenate → PPi + AMP + (R)-4'-Phosphopantothenoyl-L-cysteine  (cytosol)
   Genes: peg.1355 or peg.14

3. N-[(R)-4'-Phosphopantothenoyl]-L-cysteine carboxy-lyase, EC 4.1.1.36
   H+ + (R)-4'-Phosphopantothenoyl-L-cysteine → CO2 + Phosphopantetheine  (cytosol)
   Genes: peg.1355 or peg.14

4. ATP:pantetheine-4'-phosphate adenylyltransferase, EC 2.7.7.3
   ATP + Phosphopantetheine ⇌ PPi + Dephospho-CoA  (cytosol)
   Genes: peg.1261

5. (R)-Pantoate:NADP+ 2-oxidoreductase, EC 1.1.1.169
   NADP + Pantoate ⇌ NADPH + H+ + 2-Dehydropantoate  (cytosol)
   Genes: peg.2628 or peg.2735 or peg.354

6. phosphopantothenate-cysteine ligase, EC 6.3.2.5
   CTP + L-Cysteine + 4-phosphopantothenate → PPi + CMP + (R)-4'-Phosphopantothenoyl-L-cysteine  (cytosol)
   Genes: peg.1355 or peg.14